One subsystem of CP014784 (sDiegoMart/coralme), a genome-scale metabolic model of an organism or community that the file does not name: 10 reactions and 14 genes.
The model file names no subsystems; reactions are grouped by the subsystem or pathway that their identifiers have in BiGG, VMH, KEGG or MetaCyc, so a group may be only a fragment of its pathway.

- ATP + Adenosine 5'-phosphosulfate => ADP + H+ + 3'-Phosphoadenylyl sulfate in the cytosol. Adenylyl-sulfate kinase (EC 2.7.1.25, 2.7.7.4), encoded by G_PA14_57720 and G_PA14_57710.
- 3'-Phosphoadenylyl sulfate + Reduced thioredoxin => 2 H+ + Adenosine 3',5'-bisphosphate + Sulfite + Oxidized thioredoxin in the cytosol. Phosphoadenylyl-sulfate reductase (thioredoxin) (EC 1.8.4.8), encoded by (G_PA14_41840 and G_PA14_11340) or (G_PA14_41840 and G_PA14_69200).
- H2O + Adenosine 3',5'-bisphosphate => Phosphate + AMP in the cytosol. 3',5'-bisphosphate nucleotidase (EC 3.1.3.7, 3.1.3.97), encoded by G_PA14_68370.
- 5 H+ + 3 Nicotinamide adenine dinucleotide phosphate - reduced + Sulfite => 3 H2O + 3 Nicotinamide adenine dinucleotide phosphate + Hydrogen sulfide in the cytosol. Sulfite reductase (NADPH2) (EC 1.8.1.2), encoded by G_PA14_40770 or G_PA14_40770.
- O-Acetyl-L-serine + Hydrogen sulfide => H+ + L-Cysteine + Acetate in the cytosol. Cysteine synthase (EC 2.5.1.47, 2.5.1.65), encoded by G_PA14_29110 or G_PA14_52210 or G_PA14_50660.
- 3'-Phosphoadenylyl sulfate + Glutaredoxin (reduced) => 2 H+ + Adenosine 3',5'-bisphosphate + Sulfite + Glutaredoxin (oxidized) in the cytosol. Phosphoadenylyl-sulfate reductase (glutaredoxin) (EC 1.8.4.8), encoded by G_PA14_41840 and G_PA14_67740.
- H2O + Cys-Gly => L-Cysteine + Glycine in the cytosol. Alanyl aminopeptidase (cys-gly) (EC 3.4.11.1, 3.4.11.2, 3.4.11.23, 3.4.13.-, 3.4.13.18), encoded by G_PA14_24270 or G_PA14_14470.
- Acetyl-CoA + L-Serine <=> Coenzyme A + O-Acetyl-L-serine in the cytosol. Serine O-acetyltransferase (EC 2.3.1.30), encoded by G_PA14_14700.
- O-Acetyl-L-serine + Thiosulfate => Acetate + S-Sulfo-L-cysteine in the cytosol. O-acetyl-L-serine sulfhydrylase (EC 2.5.1.47), encoded by G_PA14_52210.
- S-Sulfo-L-cysteine + 2 Reduced glutathione => H+ + Sulfite + L-Cysteine + Oxidized glutathione in the cytosol. S-sulfo-L-cysteine sulfite lyase, no gene assigned.

Genes: G_PA14_57720, G_PA14_57710, G_PA14_24270, G_PA14_14470, G_PA14_68370, G_PA14_29110, G_PA14_52210, G_PA14_50660, G_PA14_41840, G_PA14_11340, G_PA14_69200, G_PA14_67740, G_PA14_14700, G_PA14_40770

Subsystem: Cysteine Metabolism